A KEGG organism pathway
Organism: Pseudoalteromonas sp. KAN5 (Prokaryotes > Bacteria > other Gammaproteobacteria > Pseudoalteromonas)
Derived from the reference map by orthology, which does not show that the pathway is active here.
Only part of this genome's gene assignments is listed here.

Reaction sequence 1:
1) D-Fructose 6-phosphate => D-Glucosamine 6-phosphate. L-Glutamine + D-Fructose 6-phosphate <=> L-Glutamate + D-Glucosamine 6-phosphate (R00768, EC 2.6.1.16). Catalysed by glutamine---fructose-6-phosphate transaminase (isomerizing): glmS (KAN5_28530).
2) D-Glucosamine 6-phosphate => alpha-D-Glucosamine 1-phosphate. alpha-D-Glucosamine 1-phosphate <=> D-Glucosamine 6-phosphate (R02060, EC 5.4.2.10). Catalysed by phosphoglucosamine mutase: glmM (KAN5_17730).
3) alpha-D-Glucosamine 1-phosphate => N-Acetyl-alpha-D-glucosamine 1-phosphate. Acetyl-CoA + alpha-D-Glucosamine 1-phosphate <=> CoA + N-Acetyl-alpha-D-glucosamine 1-phosphate (R05332, EC 2.3.1.157). Catalysed by bifunctional UDP-N-acetylglucosamine pyrophosphorylase / glucosamine-1-phosphate N-acetyltransferase: glmU (KAN5_28390).
4) N-Acetyl-alpha-D-glucosamine 1-phosphate => UDP-N-acetyl-alpha-D-glucosamine. UTP + N-Acetyl-alpha-D-glucosamine 1-phosphate <=> Diphosphate + UDP-N-acetyl-alpha-D-glucosamine (R00416, EC 2.7.7.23). Catalysed by bifunctional UDP-N-acetylglucosamine pyrophosphorylase / glucosamine-1-phosphate N-acetyltransferase: glmU.
5) UDP-N-acetyl-alpha-D-glucosamine => UDP-N-acetyl-3-(1-carboxyvinyl)-D-glucosamine. Phosphoenolpyruvate + UDP-N-acetyl-alpha-D-glucosamine <=> UDP-N-acetyl-3-(1-carboxyvinyl)-D-glucosamine + Orthophosphate (R00660, EC 2.5.1.7). Catalysed by UDP-N-acetylglucosamine 1-carboxyvinyltransferase: murA (KAN5_32400).
6) UDP-N-acetyl-3-(1-carboxyvinyl)-D-glucosamine => UDP-N-acetylmuramate. UDP-N-acetylmuramate + NAD+ <=> UDP-N-acetyl-3-(1-carboxyvinyl)-D-glucosamine + NADH + H+ (R03191, EC 1.3.1.98). Catalysed by UDP-N-acetylmuramate dehydrogenase: murB (KAN5_26890). Alternatively: UDP-N-acetylmuramate + NADP+ <=> UDP-N-acetyl-3-(1-carboxyvinyl)-D-glucosamine + NADPH + H+ (R03192, EC 1.3.1.98). Catalysed by UDP-N-acetylmuramate dehydrogenase: murB.

Reaction sequence 2:
1) D-Ribulose 5-phosphate => D-Arabinose 5-phosphate. D-Arabinose 5-phosphate <=> D-Ribulose 5-phosphate (R01530, EC 5.3.1.13). Catalysed by arabinose-5-phosphate isomerase: kdsD (KAN5_32320).
2) D-Arabinose 5-phosphate => 3-Deoxy-D-manno-octulosonate 8-phosphate. 3-Deoxy-D-manno-octulosonate 8-phosphate + Orthophosphate <=> Phosphoenolpyruvate + D-Arabinose 5-phosphate + H2O (R03254, EC 2.5.1.55). Catalysed by 2-dehydro-3-deoxyphosphooctonate aldolase (KDO 8-P synthase): kdsA (KAN5_16880).
3) 3-Deoxy-D-manno-octulosonate 8-phosphate => 3-Deoxy-D-manno-octulosonate. 3-Deoxy-D-manno-octulosonate 8-phosphate + H2O <=> 3-Deoxy-D-manno-octulosonate + Orthophosphate (R03350, EC 3.1.3.45). Catalysed by 3-deoxy-D-manno-octulosonate 8-phosphate phosphatase (KDO 8-P phosphatase): kdsC (KAN5_32310).
4) 3-Deoxy-D-manno-octulosonate => CMP-3-deoxy-D-manno-octulosonate. CTP + 3-Deoxy-D-manno-octulosonate <=> Diphosphate + CMP-3-deoxy-D-manno-octulosonate (R03351, EC 2.7.7.38). Catalysed by 3-deoxy-manno-octulosonate cytidylyltransferase (CMP-KDO synthetase): kdsB (KAN5_12670).

Reaction sequence 3:
1) alpha-D-Glucose => alpha-D-Glucose 6-phosphate. ATP + alpha-D-Glucose <=> ADP + alpha-D-Glucose 6-phosphate (R01786, EC 2.7.1.2). Catalysed by glucokinase: glk (KAN5_09290); glucokinase: KAN5_02800.
2) alpha-D-Glucose 6-phosphate => D-Glucose 1-phosphate. D-Glucose 1-phosphate <=> alpha-D-Glucose 6-phosphate (R00959, EC 5.4.2.2). Catalysed by phosphoglucomutase: pgm (KAN5_12440).
3) D-Glucose 1-phosphate => UDP-glucose. UTP + D-Glucose 1-phosphate <=> Diphosphate + UDP-glucose (R00289, EC 2.7.7.9). Catalysed by UTP--glucose-1-phosphate uridylyltransferase: KAN5_19140, galU_1 (KAN5_23910), galU_2 (KAN5_27420).

Reaction sequence 4:
1) UDP-N-acetyl-alpha-D-glucosamine => UDP-2-acetamido-4-dehydro-2,6-dideoxyglucose. UDP-N-acetyl-alpha-D-glucosamine <=> UDP-2-acetamido-4-dehydro-2,6-dideoxyglucose + H2O (R10266, EC 4.2.1.135). Catalysed by UDP-N-acetylglucosamine 4,6-dehydratase: wbfY (KAN5_23930).
2) UDP-2-acetamido-4-dehydro-2,6-dideoxyglucose => UDP-2-acetamido-2,6-dideoxy-alpha-D-glucose. UDP-2-acetamido-4-dehydro-2,6-dideoxyglucose + NADPH + H+ <=> UDP-2-acetamido-2,6-dideoxy-alpha-D-glucose + NADP+ (R12556, EC 1.1.1.426). Catalysed by UDP-N-acetyl-alpha-D-quinovosamine dehydrogenase: KAN5_23960. Alternatively: UDP-2-acetamido-4-dehydro-2,6-dideoxyglucose + NADH + H+ <=> UDP-2-acetamido-2,6-dideoxy-alpha-D-glucose + NAD+ (R12760, EC 1.1.1.426). Catalysed by UDP-N-acetyl-alpha-D-quinovosamine dehydrogenase: KAN5_23960.

Reaction sequence 5 (genes listed for only part of it):
1) D-Glucose 1-phosphate => dTDP-glucose. dTTP + D-Glucose 1-phosphate <=> Diphosphate + dTDP-glucose (R02328, EC 2.7.7.24). Catalysed by glucose-1-phosphate thymidylyltransferase: rmlA (KAN5_24140).
2) dTDP-glucose => dTDP-4-oxo-6-deoxy-D-glucose. dTDP-glucose <=> dTDP-4-oxo-6-deoxy-D-glucose + H2O (R06513, EC 4.2.1.46). Catalysed by dTDP-glucose 4,6-dehydratase: KAN5_24150.
3) dTDP-4-oxo-6-deoxy-D-glucose => dTDP-4-amino-4,6-dideoxy-D-galactose. dTDP-4-amino-4,6-dideoxy-D-galactose + 2-Oxoglutarate <=> dTDP-4-oxo-6-deoxy-D-glucose + L-Glutamate (R04438, EC 2.6.1.59). Catalysed by dTDP-4-amino-4,6-dideoxygalactose transaminase: wecE (KAN5_24120).
4) dTDP-4-amino-4,6-dideoxy-D-galactose => dTDP-4-acetamido-4,6-dideoxy-alpha-D-galactose. Reaction R10142.

Reaction sequence 6:
1) D-Fructose 6-phosphate <=> D-Mannose 6-phosphate. D-Mannose 6-phosphate <=> D-Fructose 6-phosphate (R00772, EC 5.3.1.8). Catalysed by mannose-1-phosphate guanylyltransferase / mannose-6-phosphate isomerase: manC_2 (KAN5_26970).
2) D-Mannose 6-phosphate <=> D-Mannose 1-phosphate (R01818, EC 5.4.2.8). Catalysed by phosphomannomutase: manB (KAN5_23980).
3) D-Mannose 1-phosphate => GDP-mannose. GTP + D-Mannose 1-phosphate <=> Diphosphate + GDP-mannose (R00885, EC 2.7.7.13). Catalysed by mannose-1-phosphate guanylyltransferase: manC_1 (KAN5_23990); mannose-1-phosphate guanylyltransferase / mannose-6-phosphate isomerase: manC_2.

Reaction sequence 7:
1) alpha-D-Galactose => alpha-D-Galactose 1-phosphate. ATP + alpha-D-Galactose <=> ADP + alpha-D-Galactose 1-phosphate (R01092, EC 2.7.1.6). Catalysed by galactokinase: galK (KAN5_14450).
2) alpha-D-Galactose 1-phosphate => UDP-alpha-D-galactose. UDP-glucose + alpha-D-Galactose 1-phosphate <=> D-Glucose 1-phosphate + UDP-alpha-D-galactose (R00955, EC 2.7.7.12). Catalysed by UDPglucose--hexose-1-phosphate uridylyltransferase: KAN5_14460.

Reaction sequence 8 (genes listed for only part of it):
1) Sedoheptulose 7-phosphate <=> D-glycero-beta-D-manno-Heptose 7-phosphate (R05645, EC 5.3.1.28). Catalysed by D-sedoheptulose 7-phosphate isomerase: gmhA_1 (KAN5_23010).
2) D-glycero-beta-D-manno-Heptose 7-phosphate => D-glycero-beta-D-manno-Heptose 1,7-bisphosphate. ATP + D-glycero-beta-D-manno-Heptose 7-phosphate <=> ADP + D-glycero-beta-D-manno-Heptose 1,7-bisphosphate (R05646, EC 2.7.1.167). Catalysed by D-beta-D-heptose 7-phosphate kinase / D-beta-D-heptose 1-phosphate adenosyltransferase: hldE (KAN5_23000).
3) D-glycero-beta-D-manno-Heptose 1,7-bisphosphate => D-glycero-beta-D-manno-Heptose 1-phosphate. D-glycero-beta-D-manno-Heptose 1,7-bisphosphate + H2O <=> D-glycero-beta-D-manno-Heptose 1-phosphate + Orthophosphate (R05647, EC 3.1.3.82). Catalysed by D-glycero-D-manno-heptose 1,7-bisphosphate phosphatase: gmhB (KAN5_22970).
4) D-glycero-beta-D-manno-Heptose 1-phosphate => ADP-D-glycero-beta-D-manno-heptose. ATP + D-glycero-beta-D-manno-Heptose 1-phosphate <=> Diphosphate + ADP-D-glycero-beta-D-manno-heptose (R05644, EC 2.7.7.70). Catalysed by D-beta-D-heptose 7-phosphate kinase / D-beta-D-heptose 1-phosphate adenosyltransferase: hldE.
5) ADP-D-glycero-beta-D-manno-heptose => ADP-L-glycero-beta-D-manno-heptose. Reaction R05176.

Reaction sequence 9 (genes listed for only part of it):
1) 1,6-Anhydro-N-acetyl-beta-muramate => N-Acetylmuramic acid 6-phosphate. Reaction R12755.
2) N-Acetylmuramic acid 6-phosphate => N-Acetylmuramate. N-Acetylmuramic acid 6-phosphate + H2O <=> N-Acetylmuramate + Orthophosphate (R11785, EC 3.1.3.105). Catalysed by N-acetyl-D-muramate 6-phosphate phosphatase: gph-1 (KAN5_10660).
3) N-Acetylmuramate => N-Acetylmuramic acid alpha-1-phosphate. N-Acetylmuramate + ATP <=> N-Acetylmuramic acid alpha-1-phosphate + ADP (R11024, EC 2.7.1.221). Catalysed by N-acetylmuramate 1-kinase: KAN5_01510.
4) N-Acetylmuramic acid alpha-1-phosphate => UDP-N-acetylmuramate. N-Acetylmuramic acid alpha-1-phosphate + UTP <=> UDP-N-acetylmuramate + Diphosphate (R11025, EC 2.7.7.99). Catalysed by N-acetyl-alpha-D-muramate 1-phosphate uridylyltransferase: mpg1 (KAN5_01520).

Reaction sequence 10 (genes listed for only part of it):
1) Sedoheptulose 7-phosphate <=> D-glycero-alpha-D-manno-Heptose 7-phosphate (R09769, EC 5.3.1.28). Catalysed by D-sedoheptulose 7-phosphate isomerase: gmhA_1.
2) D-glycero-alpha-D-manno-Heptose 7-phosphate => D-glycero-alpha-D-manno-Heptose 1,7-bisphosphate. Reaction R09770.
3) D-glycero-alpha-D-manno-Heptose 1,7-bisphosphate => D-glycero-alpha-D-manno-Heptose 1-phosphate. D-glycero-alpha-D-manno-Heptose 1,7-bisphosphate + H2O <=> D-glycero-alpha-D-manno-Heptose 1-phosphate + Orthophosphate (R09771, EC 3.1.3.83). Catalysed by D-glycero-D-manno-heptose 1,7-bisphosphate phosphatase: gmhB.
4) D-glycero-alpha-D-manno-Heptose 1-phosphate => GDP-D-glycero-alpha-D-manno-heptose. Reaction R09772.

Further reactions:
  UDP-glucose => UDP-glucuronate. UDP-glucose + H2O + 2 NAD+ <=> UDP-glucuronate + 2 NADH + 2 H+ (R00286, EC 1.1.1.22). Catalysed by UDPglucose 6-dehydrogenase: KAN5_23920.
  UDP-N-acetyl-alpha-D-glucosamine <=> UDP-N-acetyl-D-mannosamine (R00420, EC 5.1.3.14). Catalysed by UDP-N-acetylglucosamine 2-epimerase (non-hydrolysing): KAN5_27410.
  UDP-glucose <=> UDP-alpha-D-galactose (R00291, EC 5.1.3.2). Catalysed by UDP-glucose 4-epimerase: galE (KAN5_14440), galE-1 (KAN5_33710).
  alpha-D-Glucose 6-phosphate <=> D-Fructose 6-phosphate (R13199, EC 5.3.1.9). Catalysed by glucose-6-phosphate isomerase: pgi (KAN5_07660).
  N-Acetyl-D-glucosamine => N-Acetyl-alpha-D-glucosamine 1-phosphate. N-Acetyl-D-glucosamine + ATP <=> N-Acetyl-alpha-D-glucosamine 1-phosphate + ADP (R08968, EC 2.7.1.162, 2.7.1.-). Catalysed by N-acetylmuramate 1-kinase: KAN5_01510.

The pathway described above: Biosynthesis of nucleotide sugars - Pseudoalteromonas sp. KAN5
KEGG pathway pska01250
Class: Pathway map

Modules complete in this genome:
  CMP-KDO biosynthesis, ribulose-5P => CMP-KDO (M00063)
  UDP-Glc biosynthesis, Glc => UDP-Glc (M00549)
  UDP-Gal biosynthesis, Gal => UDP-Gal (M00554)
  UDP-GlcNAc biosynthesis, prokaryotes, Fru-6P => UDP-GlcNAc (M00909)
  UDP-MurNAc biosynthesis, Fru-6P => UDP-MurNAc (M00995)
  UDP-QuiNAc biosynthesis, UDP-GlcNAc => UDP-QuiNAc (M01009)
  UDP-ManNAcA biosynthesis, UDP-GlcNAc => UDP-ManNAcA (M01014)
  dTDP-D-Fuc4NAc biosynthesis, Glc-1P => dTDP-D-Fuc4NAc (M01025)
  GDP-Man biosynthesis, Fru-6P => GDP-Man (M01000)
